Burkholderia pseudomallei K96243 (ModelSEED/ProjectNotebooks): Reactions with no subsystem (part 1 of 3)
Organism: Burkholderia pseudomallei K96243
394 reactions and 293 genes.

- Cystathionine + H2O → Homocysteine + NH3 + Pyruvate in the cytosol. Cystathionine L-homocysteine-lyase (deaminating) (EC 4.4.1.8), encoded by peg_4394.
- D-Alanine + FAD + H2O ⇌ FADH2 + NH3 + Pyruvate in the cytosol. D-Amino acid dehydrogenase (EC 1.4.99.1), encoded by peg_5027 or peg_4067 or peg_226 or peg_678.
- TPP + ALCTT ⇌ 2-Hydroxyethyl-ThPP + Pyruvate in the cytosol. 2-Acetolactate pyruvate-lyase (carboxylating) (EC 2.2.1.6), encoded by peg_3546 and peg_3547.
- Ubiquinone-8 + L-Lactate ⇌ Pyruvate + Ubiquinol-8 in the cytosol. L-Lactate dehydrogenase (ubiquinone) (EC 1.1.2.3), encoded by peg_1541 or peg_1847 or peg_2171.
- 2-Oxobutyrate + 2-Hydroxyethyl-ThPP ⇌ TPP + 2-Aceto-2-hydroxybutanoate in the cytosol. (S)-2-Aceto-2-hydroxybutanoate pyruvate-lyase (carboxylating) (EC 2.2.1.6), encoded by peg_3546 and peg_3547.
- 1.11557e-05 phosphatidylethanolamine dioctadecanoyl + 6.80272e-05 Cl- + 3.11643e-06 CoA + 3.04081e-06 FAD + 5.92698e-06 Anteisoheptadecanoylcardiolipin (B. subtilis) + 3.5966e-06 NAD + 4.2517e-05 Fe2+ + 6.66933e-06 ACP + 5.95238e-05 Ca2+ + 3.77929e-05 Cu2+ + 3.87777e-06 Heme + 1.11259e-05 Diisoheptadecanoylphosphatidylglycerol + 6.57722e-06 GMP + 40 ATP + 4.03551e-05 Co2+ + 4.329e-05 Mn2+ + 6.10501e-05 K+ + 7.39426e-06 CMP + 5.62873e-06 TPP + 5.0551e-06 10-Formyltetrahydrofolate + 2.48016e-05 Sulfate + 1.0725e-05 Phosphatidylglycerol dioctadecanoyl + 6.88137e-06 AMP + 6.33232e-06 Riboflavin + 1.11259e-05 Dianteisoheptadecanoylphosphatidylglycerol + 5.37461e-06 Tetrahydrofolate + 3.15338e-05 Peptidoglycan polymer (n subunits) + 9.67867e-06 Pyridoxal phosphate + 4.96032e-06 CTP + 1.49844e-05 core oligosaccharide lipid A + 5.20996e-06 5-Methyltetrahydrofolate + 4.2517e-05 fe3 + 0.025 DNA + 1.15902e-05 Diisoheptadecanoylphosphatidylethanolamine + 1.60875e-05 Spermidine + 3.663e-05 Zn2+ + 5.39898e-06 GDP + 3.21316e-06 NADP + 0.5 Protein + 0.05 mRNA + 7.78089e-06 GSH + 6.76407e-05 Bactoprenyl diphosphate + 5.69995e-06 Stearoylcardiolipin (B. subtilis) + 1.35281e-05 PPi + 5.92698e-06 Isoheptadecanoylcardiolipin (B. subtilis) + 1.50789e-06 Calomide + 40 H2O + 5.9673e-06 S-Adenosyl-L-methionine + 9.92063e-05 Mg + 4.57875e-06 GTP + 1.15902e-05 Dianteisoheptadecanoylphosphatidylethanolamine + 5.93754e-06 CDP + 3.27955e-06 Ubiquinone-8 → 40 H+ + 1.50789e-06 Cobinamide + Biomass + 3.15338e-05 Peptidoglycan polymer (n-1 subunits) + 40 Phosphate + 1.50789e-06 Dimethylbenzimidazole + 40 ADP + 6.66933e-06 apo-ACP in the cytosol. Biomass, encoded by BOF.
- Peptidoglycan polymer (n-1 subunits) + Undecaprenyl-diphospho-N-acetylmuramoyl--N-acetylglucosamine-L-ala-D-glu-meso-2-6-diaminopimeloyl-D-ala-D-ala ⇌ Bactoprenyl diphosphate + Peptidoglycan polymer (n subunits) in the cytosol. Peptidoglycan subunit synthesis, encoded by peg_536 or peg_1645 or peg_5330 or peg_522.
- AIR + H2O ⇌ 2 H+ + Phosphate + Toxopyrimidine + 0.5 O2 + Glycolaldehyde in the cytosol. 4-amino-5-hydroxymethyl-2-methylpyrimidine synthetase, encoded by peg_3639.
- Citrate ⇌ Isocitrate in the cytosol. citrate hydro-lyase (EC 4.2.1.3), encoded by peg_1775.
- Glycolate + Ubiquinone-8 ⇌ Glyoxalate + Ubiquinol-8 in the cytosol. Glycolate oxidase, encoded by peg_5673 and peg_5672 and peg_5671.
- Glyoxalate + NAD + H2O ⇌ 2 H+ + NADH + Oxalate in the cytosol. aldehyde dehydrogenase (glyoxylate, NAD), encoded by peg_5217 or peg_3141.
- beta-Methylglucoside + H2O ⇌ D-Glucose + Methanol in the cytosol. beta-glucosidase (EC 3.2.1.21), encoded by peg_1706.
- alpha-Methyl-D-glucoside + H2O ⇌ D-Glucose + Methanol in the cytosol. beta-glucosidase (methyl-alpha-D-glucoside) (EC 3.2.1.21), encoded by peg_1706.
- D-mannose-6-phosphate ⇌ D-fructose-6-phosphate in the cytosol. D-Mannose-6-phosphate ketol-isomerase (EC 5.3.1.8), encoded by peg_1882 or peg_3013 or peg_479.
- D-glucose-6-phosphate ⇌ D-fructose-6-phosphate in the cytosol. D-Glucose-6-phosphate ketol-isomerase (EC 5.3.1.9), encoded by peg_4065.
- D-Fructose + ATP ⇌ D-fructose-6-phosphate + ADP in the cytosol. ATP:D-fructose 6-phosphotransferase (EC 2.7.1.1, 2.7.1.4), encoded by peg_2651 or peg_3092.
- ATP + 1,2-Diacyl-sn-glycerol dihexadec-9-enoyl ⇌ 1,2-dihexadec-9-enoyl-sn-glycerol 3-phosphate + ADP in the cytosol. diacylglycerol kinase (n-C16:1) (EC 2.7.1.107), encoded by peg_3539.
- CTP + 1,2-dihexadec-9-enoyl-sn-glycerol 3-phosphate ⇌ PPi + CDP-1,2-dihexadec-9-enoylglycerol in the cytosol. CDP-diacylglycerol synthetase (n-C16:1) (EC 2.7.7.41), encoded by peg_4473.
- Glycerol-3-phosphate + CDP-1,2-dihexadec-9-enoylglycerol ⇌ Phosphatidylglycerophosphate dihexadec-9-enoyl + CMP in the cytosol. Phosphatidylglycerol synthase (n-C16:1) (EC 2.7.8.5), encoded by peg_4309.
- H2O + Phosphatidylglycerophosphate dihexadec-9-enoyl → H+ + Phosphatidylglycerol dihexadec-9-enoyl + Phosphate in the cytosol. phosphatidylglycerol phosphate phosphatase (n-C16:1) (EC 3.1.3.27), encoded by peg_5444.
- CDP-1,2-dihexadec-9-enoylglycerol + L-Serine → H+ + phosphatidylserine dihexadec-9-enoyl + CMP in the cytosol. Phosphatidylserine syntase (n-C16:1) (EC 2.7.8.8), encoded by peg_3550.
- 2 H+ + phosphatidylserine dihexadec-9-enoyl ⇌ phosphatidylethanolamine dihexadec-9enoyl + CO2 in the cytosol. Phosphatidylserine decarboxylase (n-C16:1) (EC 4.1.1.65), encoded by peg_2081 or peg_3549.
- ATP + 1,2-Diacyl-sn-glycerol dihexadecanoyl ⇌ ADP + 1,2-dihexadecanoyl-sn-glycerol 3-phosphate in the cytosol. diacylglycerol kinase (n-C16:0) (EC 2.7.1.107), encoded by peg_3539.
- CTP + 1,2-dihexadecanoyl-sn-glycerol 3-phosphate ⇌ CDP-1,2-dihexadecanoylglycerol + PPi in the cytosol. CDP-diacylglycerol synthetase (n-C16:0) (EC 2.7.7.41), encoded by peg_4473.
- CDP-1,2-dihexadecanoylglycerol + Glycerol-3-phosphate ⇌ Phosphatidylglycerophosphate dihexadecanoyl + CMP in the cytosol. Phosphatidylglycerol synthase (n-C16:0) (EC 2.7.8.5), encoded by peg_4309.
- Phosphatidylglycerophosphate dihexadecanoyl + H2O → H+ + Phosphatidylglycerol dihexadecanoyl + Phosphate in the cytosol. phosphatidylglycerol phosphate phosphatase (n-C16:0) (EC 3.1.3.27), encoded by peg_5444.
- 2 Phosphatidylglycerol dihexadecanoyl ⇌ Glycerol + Palmitoylcardiolipin (B. subtilis) in the cytosol. palmitoyl-cardiolipin synthase, encoded by peg_2411 or peg_4552 or peg_1932.
- Glycerophosphoglycerol + H2O ⇌ Glycerol-3-phosphate + Glycerol in the cytosol. Glycerophosphodiester phosphodiesterase (Glycerophosphoglycerol) (EC 3.1.4.46), encoded by peg_5722 or peg_5289 or peg_4837.
- Glycerol-3-phosphate + CDP-1,2-dioctadec-11-enoylglycerol ⇌ Phosphatidylglycerophosphate dioctadec-11-enoyl + CMP in the cytosol. Phosphatidylglycerol synthase (n-C18:1) (EC 2.7.8.5), encoded by peg_4309.
- Phosphatidylglycerophosphate dioctadec-11-enoyl + H2O → H+ + Phosphatidylglycerol dioctadec-11-enoyl + Phosphate in the cytosol. phosphatidylglycerol phosphate phosphatase (n-C18:1) (EC 3.1.3.27), encoded by peg_5444.
- Glycerol-3-phosphate + CDP-1,2-dioctadecanoylglycerol ⇌ Phosphatidylglycerophosphate dioctadecanoyl + CMP in the cytosol. Phosphatidylglycerol synthase (n-C18:0) (EC 2.7.8.5), encoded by peg_4309.
- Phosphatidylglycerophosphate dioctadecanoyl + H2O → H+ + Phosphate + Phosphatidylglycerol dioctadecanoyl in the cytosol. phosphatidylglycerol phosphate phosphatase (n-C18:0) (EC 3.1.3.27), encoded by peg_5444.
- 2 Phosphatidylglycerol dioctadecanoyl ⇌ Stearoylcardiolipin (B. subtilis) + Glycerol in the cytosol. stearoyl-cardiolipin synthase, encoded by peg_2411 or peg_4552 or peg_1932.
- 2 Diisohexadecanoylphosphatidylglycerol ⇌ Isohexadecanoylcardiolipin (B. subtilis) + Glycerol in the cytosol. isohexadecanoyl-cardiolipin synthase, encoded by peg_2411 or peg_4552 or peg_1932.
- 2 Dianteisopentadecanoylphosphatidylglycerol ⇌ Glycerol + Anteisopentadecanoylcardiolipin (B. subtilis) in the cytosol. anteisopentadecanoyl-cardiolipin synthase, encoded by peg_2411 or peg_4552 or peg_1932.
- 2 Diisopentadecanoylphosphatidylglycerol ⇌ Glycerol + Isopentadecanoylcardiolipin (B. subtilis) in the cytosol. isopentadecanoyl-cardiolipin synthase, encoded by peg_2411 or peg_4552 or peg_1932.
- 2 Phosphatidylglycerol ditetradecanoyl ⇌ Myristoylcardiolipin (B. subtilis) + Glycerol in the cytosol. myristoyl-cardiolipin synthase, encoded by peg_2411 or peg_4552 or peg_1932.
- 2 Diisotetradecanoylphosphatidylglycerol ⇌ Isotetradecanoylcardiolipin (B. subtilis) + Glycerol in the cytosol. isotetradecanoyl-cardiolipin synthase, encoded by peg_2411 or peg_4552 or peg_1932.
- 2 Dianteisoheptadecanoylphosphatidylglycerol ⇌ Anteisoheptadecanoylcardiolipin (B. subtilis) + Glycerol in the cytosol. anteisoheptadecanoyl-cardiolipin synthase, encoded by peg_2411 or peg_4552 or peg_1932.
- 2 Diisoheptadecanoylphosphatidylglycerol ⇌ Isoheptadecanoylcardiolipin (B. subtilis) + Glycerol in the cytosol. isoheptadecanoyl-cardiolipin synthase, encoded by peg_2411 or peg_4552 or peg_1932.
- 2-octadecanoyl-sn-glycerol 3-phosphate + H2O ⇌ H+ + Glycerol-3-phosphate + ocdca_C18H35O2 in the cytosol. Lysophospholipase L2 (2-acylglycerophosphotidate, n-C18:0), encoded by peg_4849 or peg_1209.
- 1-octadecanoyl-sn-glycerol 3-phosphate + H2O ⇌ H+ + Glycerol-3-phosphate + ocdca_C18H35O2 in the cytosol. Lysophospholipase L1 (2-acylglycerophosphotidate, n-C18:0) (periplasm), encoded by peg_4849 or peg_1209.
- Glycerol-3-phosphate + CDP-1,2-ditetradecanoylglycerol ⇌ Phosphatidylglycerophosphate ditetradecanoyl + CMP in the cytosol. Phosphatidylglycerol synthase (n-C14:0) (EC 2.7.8.5), encoded by peg_4309.
- Phosphatidylglycerophosphate ditetradecanoyl + H2O → H+ + Phosphatidylglycerol ditetradecanoyl + Phosphate in the cytosol. phosphatidylglycerol phosphate phosphatase (n-C14:0) (EC 3.1.3.27), encoded by peg_5444.
- Glycerol-3-phosphate + CDP-1,2-didodecanoylglycerol ⇌ Phosphatidylglycerophosphate didodecanoyl + CMP in the cytosol. Phosphatidylglycerol synthase (n-C12:0) (EC 2.7.8.5), encoded by peg_4309.
- Phosphatidylglycerophosphate didodecanoyl + H2O → H+ + Phosphatidylglycerol didodecanoyl + Phosphate in the cytosol. phosphatidylglycerol phosphate phosphatase (n-C14:0) (EC 3.1.3.27), encoded by peg_5444.
- CDP-1,2-ditetradec-7-enoylglycerol + Glycerol-3-phosphate ⇌ Phosphatidylglycerophosphate ditetradec-7-enoyl + CMP in the cytosol. Phosphatidylglycerol synthase (n-C14:1) (EC 2.7.8.5), encoded by peg_4309.
- Phosphatidylglycerophosphate ditetradec-7-enoyl + H2O → H+ + Phosphatidylglycerol ditetradec-7-enoyl + Phosphate in the cytosol. phosphatidylglycerol phosphate phosphatase (n-C14:1) (EC 3.1.3.27), encoded by peg_5444.
- 1-tetradecanoyl-sn-glycerol 3-phosphate + H2O ⇌ Myristic acid + H+ + Glycerol-3-phosphate in the cytosol. Lysophospholipase L1 (2-acylglycerophosphotidate, n-C14:0) (periplasm) (EC 3.1.1.5), encoded by peg_4849 or peg_1209.
- 1-dodecanoyl-sn-glycerol 3-phosphate + H2O ⇌ H+ + Glycerol-3-phosphate + ddca in the cytosol. Lysophospholipase L1 (2-acylglycerophosphotidate, n-C12:0) (periplasm) (EC 3.1.1.5), encoded by peg_4849 or peg_1209.
- H2O + 1-hexadecanoyl-sn-glycerol 3-phosphate ⇌ H+ + Glycerol-3-phosphate + Palmitate in the cytosol. Lysophospholipase L1 (2-acylglycerophosphotidate, n-C16:0) (periplasm) (EC 3.1.1.5), encoded by peg_4849 or peg_1209.
- Menaquinone 8 + Glycerol-3-phosphate → Glycerone-phosphate + Menaquinol 8 in the cytosol. glycerol-3-phosphate dehydrogenase (menaquinone-8) (EC 1.1.99.5), encoded by peg_2521.
- Glycerone-phosphate + H2O → H+ + Glycerone + Phosphate in the cytosol. Glycerone phosphate phosphohydrolase (alkaline optimum) (EC 3.1.3.1, 3.1.3.2), encoded by peg_2863 or peg_3619 or peg_2903.
- Menaquinol 8 + Fumarate ⇌ Menaquinone 8 + Succinate in the cytosol. fumarate reductase (EC 1.3.99.1), encoded by peg_1767 and peg_1766 and peg_1769 and peg_1768.
- H+ + Cystathionine + Succinate ⇌ O-Succinyl-L-homoserine + L-Cysteine in the cytosol. O-Succinyl-L-homoserine succinate-lyase (adding cysteine) (EC 2.5.1.48), encoded by peg_817.
- L-Tyrosine + 1-deoxy-D-xylulose5-phosphate + L-Cysteine + ATP → CO2 + AMP + 4-Methyl-5--2-phosphoethyl-thiazole + PPi + 4-Hydroxy-benzylalcohol + L-Alanine + H2O in the cytosol. thiazole phosphate synthesis, encoded by peg_2122 or peg_4511 or peg_1367 or peg_5279 or peg_4597 or peg_568.
- 0.6114 L-Lysine + 0.4928 L-Glutamine + 0.1028 L-Tryptophan + 0.3653 L-Arginine + 0.2801 L-Aspartate + 0.3526 L-Threonine + 0.5051 L-Alanine + 0.5107 L-Isoleucine + 0.1073 L-Cysteine + 0.2145 L-Methionine + 0.4091 L-Serine + 0.7723 Glycine + 0.2801 L-Asparagine + 0.1546 L-Histidine + 0.3329 L-Phenylalanine + 0.2097 L-Tyrosine + 0.5807 L-Valine + 0.3041 L-Proline + 0.4928 L-Glutamate + 0.6555 L-Leucine ⇌ Protein in the cytosol. Protein synthesis (B. subtilis), encoded by peg_5402 or peg_3267 or peg_4478 or peg_5401 or peg_5525 or peg_5400 or peg_5521 or peg_5520 or peg_5124 or peg_4590 or peg_5560 or peg_2645 or peg_2409 or peg_5516 or peg_5515 or peg_5559 or peg_1912 or peg_4505 or peg_5517 or peg_5512 or peg_3775 or peg_5514 or peg_5513 or peg_5310 or peg_5397 or peg_5399 or peg_5471 or peg_5470 or peg_5472 or peg_1391 or peg_4180 or peg_5191 or peg_4181 or peg_5226 or peg_5468 or peg_5225 or peg_5467 or peg_5469 or peg_2478 or peg_5464 or peg_1300 or peg_2477 or peg_5463 or peg_4178 or peg_5466 or peg_5465 or peg_5460 or peg_5581 or peg_5580 or peg_5022 or peg_5462 or peg_3086 or peg_5461 or peg_2825 or peg_2946 or peg_4209 or peg_4407 or peg_5019 or peg_5459 or peg_3556 or peg_5458 or peg_4121 or peg_3275 or peg_3199 or peg_3276 or peg_4366 or peg_4520 or peg_4762 or peg_4564 or peg_1807 or peg_2938 or peg_3704 or peg_3705 or peg_3707 or peg_2937 or peg_2936 or peg_5526 or peg_3702 or peg_3746 or peg_3703.
- ala-L-glu-L + H2O ⇌ L-Alanine + L-Glutamate in the cytosol. aminopeptidase, encoded by peg_4479 or peg_3362 or peg_4899 or peg_1292 or peg_4449.
- 2-Oxoglutarate + 4-Hydroxy-L-glutamate ⇌ L-Glutamate + 4-Hydroxy-2-oxoglutarate in the cytosol. 4-Hydroxy-L-glutamate:2-oxoglutarate aminotransferase (EC 2.6.1.23), encoded by peg_3588 or peg_5257 or peg_3436.
- L-3-Cyanoalanine + H+ + L-Glutamate → CO2 + gamma-Glutamyl-3-aminopropiononitrile + H2O in the cytosol. (5-Glutamyl)-peptide:amino-acid 5-glutamyltransferase (EC 2.3.2.2), encoded by peg_1272 or peg_3034 or peg_2525.
- 10-Formyltetrahydrofolate + L-Glutamate + ATP → H+ + 10-Formyl-THF-L-glutamate + Phosphate + ADP in the cytosol. 10-Formyltetrahydrofolate:L-glutamate ligase (ADP-forming) (EC 6.3.2.12, 6.3.2.17), encoded by peg_1743.
- gly-glu-L + H2O ⇌ Glycine + L-Glutamate in the cytosol. aminopeptidase, encoded by peg_4479 or peg_3362 or peg_4899 or peg_1292 or peg_4449.
- L-alanylglycine + H2O ⇌ Glycine + L-Alanine in the cytosol. aminopeptidase (EC 3.4.13.18), encoded by peg_4479 or peg_3362 or peg_4899 or peg_1292 or peg_4449.
- gly-asn-L + H2O ⇌ L-Asparagine + Glycine in the cytosol. aminopeptidase, encoded by peg_4479 or peg_3362 or peg_4899 or peg_1292 or peg_4449.
- Gly-Gln + H2O ⇌ Glycine + L-Glutamine in the cytosol. aminopeptidase (EC 3.4.13.18), encoded by peg_4479 or peg_3362 or peg_4899 or peg_1292 or peg_4449.
- Gly-Leu + H2O ⇌ Glycine + L-Leucine in the cytosol. Gly-Leu aminopeptidase (EC 3.4.11.2), encoded by peg_4479 or peg_3362 or peg_4899 or peg_1292 or peg_4449.
- Gly-Phe + H2O ⇌ Glycine + L-Phenylalanine in the cytosol. Gly-Phe aminopeptidase (EC 3.4.11.2), encoded by peg_4479 or peg_3362 or peg_4899 or peg_1292 or peg_4449.
- Gly-Tyr + H2O ⇌ Glycine + L-Tyrosine in the cytosol. Gly-Try aminopeptidase (EC 3.4.11.2), encoded by peg_4479 or peg_3362 or peg_4899 or peg_1292 or peg_4449.
- Gly-Cys + H2O ⇌ Glycine + L-Cysteine in the cytosol. Gly-Cys aminopeptidase (EC 3.4.11.2), encoded by peg_4479 or peg_3362 or peg_4899 or peg_1292 or peg_4449.
- gly-asp-L + H2O ⇌ Glycine + L-Aspartate in the cytosol. aminopeptidase (EC 3.4.13.18), encoded by peg_4479 or peg_3362 or peg_4899 or peg_1292 or peg_4449.
- Gly-Met + H2O ⇌ Glycine + L-Methionine in the cytosol. aminopeptidase (EC 3.4.13.18), encoded by peg_4479 or peg_3362 or peg_4899 or peg_1292 or peg_4449.
- NAD + Aminoacetaldehyde + H2O ⇌ Glycine + 2 H+ + NADH in the cytosol. aldehyde dehydrogenase (aminoacetaldehyde, NAD), encoded by peg_5217 or peg_3141.
- H+ + met-L-ala-L + H2O ⇌ L-Alanine + L-Methionine in the cytosol. aminopeptidase, encoded by peg_4479 or peg_3362 or peg_4899 or peg_1292 or peg_4449.
- Ala-His + H2O ⇌ L-Histidine + L-Alanine in the cytosol. aminopeptidase (EC 3.4.13.18), encoded by peg_4479 or peg_3362 or peg_4899 or peg_1292 or peg_4449.
- H2O + Ala-Leu ⇌ L-Alanine + L-Leucine in the cytosol. aminopeptidase (EC 3.4.13.18), encoded by peg_4479 or peg_3362 or peg_4899 or peg_1292 or peg_4449.
- ala-L-Thr-L + H2O ⇌ L-Threonine + L-Alanine in the cytosol. aminopeptidase, encoded by peg_4479 or peg_3362 or peg_4899 or peg_1292 or peg_4449.
- Ala-Gln + H2O ⇌ L-Glutamine + L-Alanine in the cytosol. aminopeptidase (EC 3.4.13.18), encoded by peg_4479 or peg_3362 or peg_4899 or peg_1292 or peg_4449.
- ala-L-asp-L + H2O ⇌ L-Aspartate + L-Alanine in the cytosol. aminopeptidase (EC 3.4.13.18), encoded by peg_4479 or peg_3362 or peg_4899 or peg_1292 or peg_4449.
- O-Acetyl-L-serine + H2S2O3 + trdrd ⇌ trdox + Acetate + Sulfite + L-Cysteine in the cytosol. cysteine synthase (Thiosulfate) (EC 2.5.1.47, 2.5.1.49), encoded by peg_4732 or peg_4452.
- Citrate ⇌ Oxaloacetate + Acetate in the cytosol. Citrate oxaloacetate-lyase ((pro-3S)-CH2COO- -->acetate) (EC 4.1.3.6), encoded by peg_2230 or peg_1772 or peg_2260.
- L-Phenylalanine + O2 + Tetrahydrobiopterin → L-Tyrosine + 4a-Hydroxytetrahydrobiopterin in the cytosol. L-phenylalanine,tetrahydrobiopterin:oxygen (EC 1.14.16.1), encoded by peg_5411.
- 4a-Hydroxytetrahydrobiopterin ⇌ Dihydrobiopterin + H2O in the cytosol. 4a-hydroxytetrahydrobiopterin hydro-lyase (EC 4.2.1.96), encoded by peg_5412.
- 2-Demethylmenaquinol 8 + Fumarate ⇌ 2-Demethylmenaquinone 8 + Succinate in the cytosol. fumarate reductase (EC 1.3.99.1), encoded by peg_1767 and peg_1766 and peg_1769 and peg_1768.
- Glycolate + 2-Demethylmenaquinone 8 → 2-Demethylmenaquinol 8 + Glyoxalate in the cytosol. Glycolate oxidase, encoded by peg_5673 and peg_5672 and peg_5671.
- H+ + NADH + 2-Demethylmenaquinone 8 → 2-Demethylmenaquinol 8 + NAD in the cytosol. NADH dehydrogenase (demethylmenaquinone-8 & 0 protons) (EC 1.6.5.2, 1.6.5.3), encoded by peg_1818.
- 2-Demethylmenaquinone 8 + S-Adenosyl-L-methionine → H+ + Menaquinone 8 + S-Adenosyl-homocysteine in the cytosol. S-adenosylmethione:2-demethylmenaquinone methyltransferase, encoded by peg_3122 or peg_2402.
- Cobalt-precorrin 2 + S-Adenosyl-L-methionine ⇌ H+ + Cobalt-precorrin 3 + S-Adenosyl-homocysteine in the cytosol. S-adenosyl-L-methionine:cobalt-factor-II C20-methyltransferase (EC 2.1.1.151), encoded by peg_4793.
- H+ + S-Adenosyl-homocysteine + 5-Methyltetrahydropteroyltri-L-glutamate ⇌ Tetrahydropteroyltri-L-glutamate + S-Adenosyl-L-methionine in the cytosol. Methyltransferase (EC 2.1.1.-), encoded by peg_4900.
- S + Dethiobiotin + S-Adenosyl-L-methionine → H+ + BIOT + 5'-Deoxyadenosine + L-Methionine in the cytosol. Biotin synthase (EC 2.8.1.6), encoded by peg_2866.
- Menaquinone 8 + Glycolate → Glyoxalate + Menaquinol 8 in the cytosol. Glycolate oxidase, encoded by peg_5673 and peg_5672 and peg_5671.
- H+ + Menaquinone 8 + NADH → NAD + Menaquinol 8 in the cytosol. NADH dehydrogenase (menaquinone-8 & 0 protons) (EC 1.6.5.3), encoded by peg_1818.
- Menaquinone 8 + L-Lactate → Menaquinol 8 + Pyruvate in the cytosol. L-Lactate dehydrogenase (menaquinone) (EC 1.1.2.3), encoded by peg_1541 or peg_1847 or peg_2171.
- Menaquinone 8 + S-Dihydroorotate → Orotate + Menaquinol 8 in the cytosol. dihydroorotic acid (menaquinone-8) (EC 1.3.3.1), encoded by peg_4003.
- 1-tetradec-7-enoyl-sn-glycerol 3-phosphate + H2O ⇌ H+ + Glycerol-3-phosphate + tetradecenoate in the cytosol. Lysophospholipase L1 (2-acylglycerophosphotidate, n-C14:1) (periplasm) (EC 3.1.1.5), encoded by peg_4849 or peg_1209.
- Glycerol-3-phosphate + Octadecanoyl-ACP → 1-octadecanoyl-sn-glycerol 3-phosphate + ACP in the cytosol. glycerol-3-phosphate acyltransferase (C18:0) (EC 2.3.1.15), encoded by peg_4761 and peg_3180.
- 2-Methylbutyryl-CoA + ACP ⇌ CoA + 2-methylbutyryl-ACP in the cytosol. 2-methylbutanoyl-CoA:[acyl-carrier-protein] transferase (EC 2.3.1.0), encoded by peg_725 or peg_985 or peg_4759.
- H+ + Malonyl-acyl-carrierprotein- + 2-methylbutyryl-ACP → 4-methyl-3-oxo-hexanoyl-ACP + CO2 + ACP in the cytosol. 4-methyl-3-oxo-hexanoyl-ACP:malonyl-[acyl-carrier-protein] C-acyltransferase (decarboxylating) (EC 2.3.1.0), encoded by peg_5090 or peg_4760 or peg_4757 or peg_5092.
- Isovaleryl-CoA + ACP ⇌ CoA + isovaleryl-ACP in the cytosol. 3-methylbutanoyl-CoA:[acyl-carrier-protein] transferase (EC 2.3.1.0), encoded by peg_725 or peg_985 or peg_4759.
- H+ + Malonyl-acyl-carrierprotein- + isovaleryl-ACP → CO2 + 5-methyl-3-oxo-hexanoyl-ACP + ACP in the cytosol. 3-methylbutanoyl-ACP:malonyl-[acyl-carrier-protein] C-acyltransferase (decarboxylating) (EC 2.3.1.0), encoded by peg_5090 or peg_4760 or peg_4757 or peg_5092.
- CoA + 14-methyl-hexa-decanoyl-ACP ⇌ fa12coa + ACP in the cytosol. 14-methyl-hexa-decanoyl-ACP:[acyl-carrier-protein] transferase (EC 2.3.1.0), encoded by peg_725 or peg_985 or peg_4759.
- fa12coa + 1-anteisoheptadecanoyl-sn-glycerol 3-phosphate → CoA + 1,2-dianteisoheptadecanoyl-sn-glycerol 3-phosphate in the cytosol. anteisoheptadecanoyl-1-acylglycerol-3-phosphate O-acyltransferase (EC 2.3.1.51), encoded by peg_4891.
- CTP + 1,2-dianteisoheptadecanoyl-sn-glycerol 3-phosphate ⇌ PPi + CDP-1,2-dianteisoheptadecanoylglycerol in the cytosol. anteisoheptadecanoyl-phosphatidate cytidylyltransferase (EC 2.7.7.41), encoded by peg_4473.
- L-Serine + CDP-1,2-dianteisoheptadecanoylglycerol → H+ + Dianteisoheptadecanoylphosphatidylserine + CMP in the cytosol. anteisoheptadecanoyl-CDPdiacylglycerol-serine O-phosphatidyltransferase (EC 2.7.8.8), encoded by peg_3550.
- 2 H+ + Dianteisoheptadecanoylphosphatidylserine ⇌ CO2 + Dianteisoheptadecanoylphosphatidylethanolamine in the cytosol. anteisoheptadecanoyl-phosphatidylserine decarboxylase (EC 4.1.1.65), encoded by peg_2081 or peg_3549.
- Glycerol-3-phosphate + CDP-1,2-dianteisoheptadecanoylglycerol ⇌ Dianteisoheptadecanoylphosphatidylglycerophosphate + CMP in the cytosol. anteisoheptadecanoyl-CDPdiacylglycerol:sn-glycerol-3-phosphate 3-phosphatidyltransferase (EC 2.7.8.5), encoded by peg_4309.
- Dianteisoheptadecanoylphosphatidylglycerophosphate + H2O → H+ + Phosphate + Dianteisoheptadecanoylphosphatidylglycerol in the cytosol. anteisoheptadecanoyl-Phosphatidylglycerophosphate phosphohydrolase (EC 3.1.3.27), encoded by peg_5444.
- 1,2-Dianteisoheptadecanoyl-sn-glycerol + ATP ⇌ 1,2-dianteisoheptadecanoyl-sn-glycerol 3-phosphate + ADP in the cytosol. anteisoheptadecanoyl-Diacylglycerol kinase (EC 2.7.1.107), encoded by peg_3539.
- Glycerol-3-phosphate + fa12coa → CoA + 1-anteisoheptadecanoyl-sn-glycerol 3-phosphate in the cytosol. anteisoheptadecanoyl-glycerol-3-phosphate O-acyltransferase (EC 2.3.1.15), encoded by peg_4761 and peg_3180.
- CoA + 13-methyl-tetra-decanoyl-ACP ⇌ fa3coa + ACP in the cytosol. 13-methyl-tetra-decanoyl-ACP:[acyl-carrier-protein] transferase (EC 2.3.1.0), encoded by peg_725 or peg_985 or peg_4759.
- 1-isopentadecanoyl-sn-glycerol 3-phosphate + fa3coa → 1,2-diisopentadecanoyl-sn-glycerol 3-phosphate + CoA in the cytosol. isopentadecanoyl-1-acylglycerol-3-phosphate O-acyltransferase (EC 2.3.1.51), encoded by peg_4891.
- 1,2-diisopentadecanoyl-sn-glycerol 3-phosphate + CTP ⇌ PPi + CDP-1,2-diisopentadecanoylglycerol in the cytosol. isopentadecanoyl-phosphatidate cytidylyltransferase (EC 2.7.7.41), encoded by peg_4473.
- L-Serine + CDP-1,2-diisopentadecanoylglycerol → H+ + Diisopentadecanoylphosphatidylserine + CMP in the cytosol. isopentadecanoyl-CDPdiacylglycerol-serine O-phosphatidyltransferase (EC 2.7.8.8), encoded by peg_3550.
- 2 H+ + Diisopentadecanoylphosphatidylserine ⇌ Diisopentadecanoylphosphatidylethanolamine + CO2 in the cytosol. isopentadecanoyl-phosphatidylserine decarboxylase (EC 4.1.1.65), encoded by peg_2081 or peg_3549.
- Glycerol-3-phosphate + CDP-1,2-diisopentadecanoylglycerol ⇌ Diisopentadecanoylphosphatidylglycerophosphate + CMP in the cytosol. isopentadecanoyl-CDPdiacylglycerol:sn-glycerol-3-phosphate 3-phosphatidyltransferase (EC 2.7.8.5), encoded by peg_4309.
- Diisopentadecanoylphosphatidylglycerophosphate + H2O → H+ + Phosphate + Diisopentadecanoylphosphatidylglycerol in the cytosol. isopentadecanoyl-Phosphatidylglycerophosphate phosphohydrolase (EC 3.1.3.27), encoded by peg_5444.
- 1,2-Diisopentadecanoyl-sn-glycerol + ATP ⇌ 1,2-diisopentadecanoyl-sn-glycerol 3-phosphate + ADP in the cytosol. isopentadecanoyl-Diacylglycerol kinase (EC 2.7.1.107), encoded by peg_3539.
- Glycerol-3-phosphate + fa3coa → 1-isopentadecanoyl-sn-glycerol 3-phosphate + CoA in the cytosol. isopentadecanoyl-glycerol-3-phosphate O-acyltransferase (EC 2.3.1.15), encoded by peg_4761 and peg_3180.
- CoA + 15-methyl-hexa-decanoyl-ACP ⇌ fa11coa + ACP in the cytosol. 15-methyl-hexa-decanoyl-ACP:[acyl-carrier-protein] transferase (EC 2.3.1.0), encoded by peg_725 or peg_985 or peg_4759.
- 1-isoheptadecanoyl-sn-glycerol 3-phosphate + fa11coa → CoA + 1,2-diisoheptadecanoyl-sn-glycerol 3-phosphate in the cytosol. isoheptadecanoyl-1-acylglycerol-3-phosphate O-acyltransferase (EC 2.3.1.51), encoded by peg_4891.
- CTP + 1,2-diisoheptadecanoyl-sn-glycerol 3-phosphate ⇌ PPi + CDP-1,2-diisoheptadecanoylglycerol in the cytosol. isoheptadecanoyl-phosphatidate cytidylyltransferase (EC 2.7.7.41), encoded by peg_4473.
- CDP-1,2-diisoheptadecanoylglycerol + L-Serine → H+ + Diisoheptadecanoylphosphatidylserine + CMP in the cytosol. isoheptadecanoyl-CDPdiacylglycerol-serine O-phosphatidyltransferase (EC 2.7.8.8), encoded by peg_3550.
- 2 H+ + Diisoheptadecanoylphosphatidylserine ⇌ CO2 + Diisoheptadecanoylphosphatidylethanolamine in the cytosol. isoheptadecanoyl-phosphatidylserine decarboxylase (EC 4.1.1.65), encoded by peg_2081 or peg_3549.
- Glycerol-3-phosphate + CDP-1,2-diisoheptadecanoylglycerol ⇌ Diisoheptadecanoylphosphatidylglycerophosphate + CMP in the cytosol. isoheptadecanoyl-CDPdiacylglycerol:sn-glycerol-3-phosphate 3-phosphatidyltransferase (EC 2.7.8.5), encoded by peg_4309.
- Diisoheptadecanoylphosphatidylglycerophosphate + H2O → H+ + Phosphate + Diisoheptadecanoylphosphatidylglycerol in the cytosol. isoheptadecanoyl-Phosphatidylglycerophosphate phosphohydrolase (EC 3.1.3.27), encoded by peg_5444.
- ATP + 1,2-Diisoheptadecanoyl-sn-glycerol ⇌ 1,2-diisoheptadecanoyl-sn-glycerol 3-phosphate + ADP in the cytosol. isoheptadecanoyl-Diacylglycerol kinase (EC 2.7.1.107), encoded by peg_3539.
- Glycerol-3-phosphate + fa11coa → CoA + 1-isoheptadecanoyl-sn-glycerol 3-phosphate in the cytosol. isoheptadecanoyl-glycerol-3-phosphate O-acyltransferase (EC 2.3.1.15), encoded by peg_4761 and peg_3180.
- CoA + 12-methyl-tridecanoyl-ACP ⇌ fa1coa + ACP in the cytosol. 12-methyl-tridecanoyl-ACP:[acyl-carrier-protein] transferase (EC 2.3.1.0), encoded by peg_725 or peg_985 or peg_4759.
- 1-isotetradecanoyl-sn-glycerol 3-phosphate + fa1coa → CoA + 1,2-diisotetradecanoyl-sn-glycerol 3-phosphate in the cytosol. isotetradecanoyl-1-acylglycerol-3-phosphate O-acyltransferase (EC 2.3.1.51), encoded by peg_4891.
- CTP + 1,2-diisotetradecanoyl-sn-glycerol 3-phosphate ⇌ CDP-1,2-diisotetradecanoylglycerol + PPi in the cytosol. isotetradecanoyl-phosphatidate cytidylyltransferase (EC 2.7.7.41), encoded by peg_4473.
- CDP-1,2-diisotetradecanoylglycerol + L-Serine → H+ + Diisotetradecanoylphosphatidylserine + CMP in the cytosol. isotetradecanoyl-CDPdiacylglycerol-serine O-phosphatidyltransferase (EC 2.7.8.8), encoded by peg_3550.